# Metabolic pathways - Sinorhizobium meliloti 1021 (part 4 of 9)
KEGG pathway sme01100
Organism: Sinorhizobium meliloti 1021 (Prokaryotes > Bacteria > Alphaproteobacteria > Sinorhizobium)
Derived from the reference map by orthology, which does not show that the pathway is active here.

[beta-Oxidation (module M00087, partly present)]
10. 2-trans-Dodecenoyl-CoA <=> (S)-3-Hydroxydodecanoyl-CoA. (S)-3-Hydroxydodecanoyl-CoA <=> 2-trans-Dodecenoyl-CoA + H2O (R04170, EC 4.2.1.17). Catalysed by enoyl-CoA hydratase: SMc01153; 3-hydroxyacyl-CoA dehydrogenase / enoyl-CoA hydratase / 3-hydroxybutyryl-CoA epimerase: fadB.
11. (S)-3-Hydroxydodecanoyl-CoA <=> 3-Oxododecanoyl-CoA. (S)-3-Hydroxydodecanoyl-CoA + NAD+ <=> 3-Oxododecanoyl-CoA + NADH + H+ (R04741, EC 1.1.1.35). Catalysed by 3-hydroxyacyl-CoA dehydrogenase / enoyl-CoA hydratase / 3-hydroxybutyryl-CoA epimerase: fadB; 3-hydroxyacyl-CoA dehydrogenase: SM_b21632.
12. 3-Oxododecanoyl-CoA <=> Decanoyl-CoA + Acetyl-CoA. Reaction R04742. No gene is listed for this step.
13. Decanoyl-CoA <=> trans-Dec-2-enoyl-CoA. Decanoyl-CoA + FAD <=> trans-Dec-2-enoyl-CoA + FADH2 (R04754, EC 1.3.8.7). Catalysed by acyl-CoA dehydrogenase: SMc01639.
14. trans-Dec-2-enoyl-CoA <=> (S)-Hydroxydecanoyl-CoA. (S)-Hydroxydecanoyl-CoA <=> trans-Dec-2-enoyl-CoA + H2O (R04744, EC 4.2.1.17). Catalysed by enoyl-CoA hydratase: SMc01153; 3-hydroxyacyl-CoA dehydrogenase / enoyl-CoA hydratase / 3-hydroxybutyryl-CoA epimerase: fadB.
15. (S)-Hydroxydecanoyl-CoA <=> 3-Oxodecanoyl-CoA. (S)-Hydroxydecanoyl-CoA + NAD+ <=> 3-Oxodecanoyl-CoA + NADH + H+ (R04743, EC 1.1.1.35). Catalysed by 3-hydroxyacyl-CoA dehydrogenase: SM_b21632.
16. 3-Oxodecanoyl-CoA <=> Octanoyl-CoA + Acetyl-CoA. Reaction R03778. No gene is listed for this step.
17. Octanoyl-CoA <=> trans-Oct-2-enoyl-CoA. Octanoyl-CoA + FAD <=> trans-Oct-2-enoyl-CoA + FADH2 (R03777, EC 1.3.8.7). Catalysed by acyl-CoA dehydrogenase: SMc01639.
18. trans-Oct-2-enoyl-CoA <=> (S)-3-Hydroxyoctanoyl-CoA. (S)-3-Hydroxyoctanoyl-CoA <=> trans-Oct-2-enoyl-CoA + H2O (R04746, EC 4.2.1.17). Catalysed by enoyl-CoA hydratase: SMc01153; 3-hydroxyacyl-CoA dehydrogenase / enoyl-CoA hydratase / 3-hydroxybutyryl-CoA epimerase: fadB.
19. (S)-3-Hydroxyoctanoyl-CoA <=> 3-Oxooctanoyl-CoA. (S)-3-Hydroxyoctanoyl-CoA + NAD+ <=> 3-Oxooctanoyl-CoA + NADH + H+ (R04745, EC 1.1.1.35). Catalysed by 3-hydroxyacyl-CoA dehydrogenase / enoyl-CoA hydratase / 3-hydroxybutyryl-CoA epimerase: fadB; 3-hydroxyacyl-CoA dehydrogenase: SM_b21632.
20. 3-Oxooctanoyl-CoA <=> Hexanoyl-CoA + Acetyl-CoA. Reaction R04747. No gene is listed for this step.
21. Hexanoyl-CoA <=> trans-Hex-2-enoyl-CoA. Hexanoyl-CoA + FAD <=> trans-Hex-2-enoyl-CoA + FADH2 (R04751, EC 1.3.8.7). Catalysed by acyl-CoA dehydrogenase: SMc01639.
22. trans-Hex-2-enoyl-CoA <=> (S)-Hydroxyhexanoyl-CoA. (S)-Hydroxyhexanoyl-CoA <=> trans-Hex-2-enoyl-CoA + H2O (R04749, EC 4.2.1.17). Catalysed by enoyl-CoA hydratase: SMc01153; 3-hydroxyacyl-CoA dehydrogenase / enoyl-CoA hydratase / 3-hydroxybutyryl-CoA epimerase: fadB.
23. (S)-Hydroxyhexanoyl-CoA <=> 3-Oxohexanoyl-CoA. (S)-Hydroxyhexanoyl-CoA + NAD+ <=> 3-Oxohexanoyl-CoA + NADH + H+ (R04748, EC 1.1.1.35). Catalysed by 3-hydroxyacyl-CoA dehydrogenase / enoyl-CoA hydratase / 3-hydroxybutyryl-CoA epimerase: fadB; 3-hydroxyacyl-CoA dehydrogenase: SM_b21632.
24. 3-Oxohexanoyl-CoA <=> Butanoyl-CoA + Acetyl-CoA. Acetyl-CoA + Butanoyl-CoA <=> CoA + 3-Oxohexanoyl-CoA (R01177, EC 2.3.1.9). Catalysed by acetyl-CoA C-acetyltransferase: SMa1450, SMc00262, SMc00966, fadA (SMc02228), phbA (SMc03879).
25. Butanoyl-CoA <=> Crotonoyl-CoA. Butanoyl-CoA + FAD <=> FADH2 + Crotonoyl-CoA (R01175, EC 1.3.8.7). Catalysed by acyl-CoA dehydrogenase: SMc01639.
26. Crotonoyl-CoA <=> (S)-3-Hydroxybutanoyl-CoA. (S)-3-Hydroxybutanoyl-CoA <=> Crotonoyl-CoA + H2O (R03026, EC 4.2.1.150, 4.2.1.17). Catalysed by enoyl-CoA hydratase: SMc01153; short-chain-enoyl-CoA hydratase: SMa1408, crt (SMc01669), SMc04398; 3-hydroxyacyl-CoA dehydrogenase / enoyl-CoA hydratase / 3-hydroxybutyryl-CoA epimerase: fadB.
27. (S)-3-Hydroxybutanoyl-CoA <=> Acetoacetyl-CoA. (S)-3-Hydroxybutanoyl-CoA + NAD+ <=> Acetoacetyl-CoA + NADH + H+ (R01975, EC 1.1.1.35). Catalysed by 3-hydroxyacyl-CoA dehydrogenase / enoyl-CoA hydratase / 3-hydroxybutyryl-CoA epimerase: fadB; 3-hydroxyacyl-CoA dehydrogenase: SM_b21632.
28. Acetoacetyl-CoA <=> Acetyl-CoA. 2 Acetyl-CoA <=> CoA + Acetoacetyl-CoA (R00238, EC 2.3.1.9). Catalysed by acetyl-CoA C-acetyltransferase: SMa1450, SMc00262, SMc00966, fadA, phbA.

[Cobalamin biosynthesis, anaerobic, uroporphyrinogen III => sirohydrochlorin => cobyrinate a,c-diamide (module M00924, partly present)]
1. Uroporphyrinogen III <=> Precorrin 2. Reaction R03194 (SM_b20987, cysG, cobA), as in step 1 of module M00925.
2. Precorrin 2 <=> Sirohydrochlorin. Precorrin 2 + NAD+ <=> Sirohydrochlorin + NADH + H+ (R03947, EC 1.3.1.76). Catalysed by uroporphyrin-III C-methyltransferase / precorrin-2 dehydrogenase / sirohydrochlorin ferrochelatase: SM_b20987, cysG.
3. Sirohydrochlorin <=> Cobalt-sirohydrochlorin. Reaction R05807. No gene is listed for this step.
4. Cobalt-sirohydrochlorin <=> Cobalt-factor III. Cobalt-sirohydrochlorin + S-Adenosyl-L-methionine <=> Cobalt-factor III + S-Adenosyl-L-homocysteine (R05808, EC 2.1.1.151). Catalysed by precorrin-2/cobalt-factor-2 C20-methyltransferase: cobI.
5. Cobalt-factor III <=> Cobalt-precorrin 4. S-Adenosyl-L-methionine + Cobalt-factor III + Reduced acceptor <=> S-Adenosyl-L-homocysteine + Cobalt-precorrin 4 + Acceptor (R11580, EC 2.1.1.272). Catalysed by precorrin-3B C17-methyltransferase / cobalt-factor III methyltransferase: cobJ.
6. Cobalt-precorrin 4 <=> Cobalt-precorrin 5A. Cobalt-precorrin 4 + S-Adenosyl-L-methionine <=> Cobalt-precorrin 5A + S-Adenosyl-L-homocysteine (R05810, EC 2.1.1.271). Catalysed by precorrin-4/cobalt-precorrin-4 C11-methyltransferase: cobM.
7. Cobalt-precorrin 5A <=> Cobalt-precorrin 5B. Cobalt-precorrin 5A + H2O <=> Cobalt-precorrin 5B + Acetaldehyde (R07772, EC 3.7.1.12). Catalysed by cobalt-precorrin 5A hydrolase: cobE (SMc04285).
8. Cobalt-precorrin 5B <=> Cobalt-precorrin 6. Reaction R07773. No gene is listed for this step.
9. Cobalt-precorrin 6 <=> Cobalt-dihydro-precorrin 6. Cobalt-precorrin 6 + NADH + H+ <=> Cobalt-dihydro-precorrin 6 + NAD+ (R05812, EC 1.3.1.106). Catalysed by precorrin-6A/cobalt-precorrin-6A reductase: cobK.
10. Cobalt-dihydro-precorrin 6 <=> Cobalt-precorrin 7. Cobalt-dihydro-precorrin 6 + S-Adenosyl-L-methionine <=> Cobalt-precorrin 7 + S-Adenosyl-L-homocysteine + CO2 (R07774, EC 2.1.1.196). Catalysed by precorrin-6B C5,15-methyltransferase / cobalt-precorrin-6B C5,C15-methyltransferase: cobL.
11. Cobalt-precorrin 7 <=> Cobalt-precorrin 8. Cobalt-precorrin 7 + S-Adenosyl-L-methionine <=> Cobalt-precorrin 8 + S-Adenosyl-L-homocysteine (R07775, EC 2.1.1.289). Catalysed by precorrin-6B C5,15-methyltransferase / cobalt-precorrin-6B C5,C15-methyltransferase: cobL.
12. Cobalt-precorrin 8 <=> Cobyrinate (R05814, EC 5.4.99.60). Catalysed by precorrin-8X/cobalt-precorrin-8 methylmutase: cobH.
13. Cobyrinate <=> Cob(II)yrinate a,c diamide. Cobyrinate + 2 L-Glutamine + 2 ATP + 2 H2O <=> Cob(II)yrinate a,c diamide + 2 L-Glutamate + 2 ADP + 2 Orthophosphate (R05815, EC 6.3.5.11). Catalysed by cobyrinic acid a,c-diamide synthase: cobB.

[Heme biosynthesis, plants and bacteria, glutamate => heme (module M00121, partly present)]
1. L-Glutamate <=> L-Glutamyl-tRNA(Glu). tRNA(Glu) + L-Glutamate + ATP <=> L-Glutamyl-tRNA(Glu) + Diphosphate + AMP (R05578, EC 6.1.1.17). Catalysed by glutamyl-tRNA synthetase: gltX (SMc03172).
2. L-Glutamyl-tRNA(Glu) <=> (S)-4-Amino-5-oxopentanoate. Reaction R04109. No gene is listed for this step.
3. (S)-4-Amino-5-oxopentanoate <=> 5-Aminolevulinate. 5-Aminolevulinate <=> (S)-4-Amino-5-oxopentanoate (R02272, EC 5.4.3.8). Catalysed by glutamate-1-semialdehyde 2,1-aminomutase: SMa0956.
4. 5-Aminolevulinate <=> Porphobilinogen. 2 5-Aminolevulinate <=> Porphobilinogen + 2 H2O (R00036, EC 4.2.1.24). Catalysed by porphobilinogen synthase: hemB (SMc01766).
5. Porphobilinogen <=> Hydroxymethylbilane. 4 Porphobilinogen + H2O <=> Hydroxymethylbilane + 4 Ammonia (R00084, EC 2.5.1.61). Catalysed by hydroxymethylbilane synthase: hemC (SMc03231).
6. Hydroxymethylbilane <=> Uroporphyrinogen III. Hydroxymethylbilane <=> Uroporphyrinogen III + H2O (R03165, EC 4.2.1.75). Catalysed by uroporphyrinogen-III synthase: hemD (SMc03232).
7. Uroporphyrinogen III <=> Coproporphyrinogen III. Uroporphyrinogen III <=> Coproporphyrinogen III + 4 CO2 (R03197, EC 4.1.1.37). Catalysed by uroporphyrinogen decarboxylase: hemE (SMc02794).
8. Coproporphyrinogen III <=> Protoporphyrinogen IX. Coproporphyrinogen III + Oxygen <=> Protoporphyrinogen IX + 2 CO2 + 2 H2O (R03220, EC 1.3.3.3). Catalysed by coproporphyrinogen III oxidase: hemF (SMc00180). Alternatively: Coproporphyrinogen III + 2 S-Adenosyl-L-methionine <=> Protoporphyrinogen IX + 2 CO2 + 2 L-Methionine + 2 5'-Deoxyadenosine (R06895, EC 1.3.98.3). Catalysed by oxygen-independent coproporphyrinogen III oxidase: hemN (SMa1266).
9. Protoporphyrinogen IX <=> Protoporphyrin. Protoporphyrinogen IX + 3 Acceptor <=> Protoporphyrin + 3 Reduced acceptor (R12605, EC 1.3.99.-). Catalysed by protoporphyrinogen IX oxidase: SMc02795.
10. Protoporphyrin <=> Heme. Protoporphyrin + Fe2+ <=> Heme + 2 H+ (R00310, EC 4.98.1.1). Catalysed by protoporphyrin/coproporphyrin ferrochelatase: hemH (SMc04019).

[Photorespiration (module M00532, partly present)]
1. D-Ribulose 1,5-bisphosphate <=> 2-Phosphoglycolate + 3-Phospho-D-glycerate. D-Ribulose 1,5-bisphosphate + Oxygen <=> 3-Phospho-D-glycerate + 2-Phosphoglycolate (R03140, EC 4.1.1.39). Catalysed by ribulose-bisphosphate carboxylase large chain: cbbL; ribulose-bisphosphate carboxylase small chain: cbbS.
2. 2-Phosphoglycolate <=> Glycolate. 2-Phosphoglycolate + H2O <=> Glycolate + Orthophosphate (R01334, EC 3.1.3.18). Catalysed by phosphoglycolate phosphatase: gph1 (SMc00151), SMc00893, gph2 (SMc01276).
3. Glycolate + Oxygen <=> Glyoxylate + Hydrogen peroxide (R00475, EC 1.1.3.15). Catalysed by glycolate dehydrogenase FAD-linked subunit: glcD (SMc00832); glycolate dehydrogenase FAD-binding subunit: glcE (SMc00833); glycolate dehydrogenase iron-sulfur subunit: glcF (SMc00926).
4. Hydrogen peroxide => Oxygen. 2 Hydrogen peroxide <=> Oxygen + 2 H2O (R00009, EC 1.11.1.6). Catalysed by catalase: katC (SM_b20007), katA (SMc00819).
5. From the product of step 3: Glyoxylate + L-Glutamate <=> 2-Oxoglutarate + Glycine. Glycine + 2-Oxoglutarate <=> Glyoxylate + L-Glutamate (R00372, EC 2.6.1.44). Catalysed by alanine-glyoxylate transaminase / serine-glyoxylate transaminase / serine-pyruvate transaminase: SMa1495, sgaA (SMa2139).
* Alternative to step 5: Glyoxylate <=> Glycine. L-Alanine + Glyoxylate <=> Pyruvate + Glycine (R00369, EC 2.6.1.44). Catalysed by alanine-glyoxylate transaminase / serine-glyoxylate transaminase / serine-pyruvate transaminase: SMa1495, sgaA.
6. Glycine <=> L-Serine. Reaction R00945 (glyA2, glyA1), as in step 4 of module M00975.
7. L-Serine + Glyoxylate <=> Hydroxypyruvate + Glycine (R00588, EC 2.6.1.45). Catalysed by alanine-glyoxylate transaminase / serine-glyoxylate transaminase / serine-pyruvate transaminase: SMa1495, sgaA.
8. Hydroxypyruvate <=> D-Glycerate. D-Glycerate + NAD+ <=> Hydroxypyruvate + NADH + H+ (R01388, EC 1.1.1.26, 1.1.1.81). Catalysed by glyoxylate reductase: gyaR (SMc02849); glyoxylate/hydroxypyruvate reductase: SMa1838, SMc02828. Alternatively: D-Glycerate + NADP+ <=> Hydroxypyruvate + NADPH + H+ (R01392, EC 1.1.1.79, 1.1.1.81). Catalysed by glyoxylate/hydroxypyruvate reductase: SMa1838, SMc02828.
9. D-Glycerate <=> 3-Phospho-D-glycerate. Reaction R01514. No gene is listed for this step.
10. From the product of step 7: Glycine <=> Ammonia. Reaction R01221 (gcvP, lpdA1, lpdA2, lpdA3, SMa2145, gcvT, SMc04148, SMc04153, gcvH), as in step 4 of module M00621.

[KDO2-lipid A biosynthesis, Raetz pathway, LpxL-LpxM type (module M00060, partly present)]
1. UDP-N-acetyl-alpha-D-glucosamine <=> UDP-3-O-(3-hydroxytetradecanoyl)-N-acetylglucosamine. (3R)-3-Hydroxytetradecanoyl-[acyl-carrier protein] + UDP-N-acetyl-alpha-D-glucosamine <=> Acyl-carrier protein + UDP-3-O-(3-hydroxytetradecanoyl)-N-acetylglucosamine (R04567, EC 2.3.1.129). Catalysed by UDP-N-acetylglucosamine acyltransferase: lpxA (SMc02091).
2. UDP-3-O-(3-hydroxytetradecanoyl)-N-acetylglucosamine <=> UDP-3-O-(3-hydroxytetradecanoyl)-D-glucosamine. UDP-3-O-(3-hydroxytetradecanoyl)-N-acetylglucosamine + H2O <=> UDP-3-O-(3-hydroxytetradecanoyl)-D-glucosamine + Acetate (R04587, EC 3.5.1.108). Catalysed by UDP-3-O-[3-hydroxymyristoyl] N-acetylglucosamine deacetylase: lpxC (SMc01875).
3. UDP-3-O-(3-hydroxytetradecanoyl)-D-glucosamine <=> UDP-2,3-bis(3-hydroxytetradecanoyl)glucosamine. UDP-3-O-(3-hydroxytetradecanoyl)-D-glucosamine + (3R)-3-Hydroxytetradecanoyl-[acyl-carrier protein] <=> UDP-2,3-bis(3-hydroxytetradecanoyl)glucosamine + Acyl-carrier protein (R04550, EC 2.3.1.191). Catalysed by UDP-3-O-[3-hydroxymyristoyl] glucosamine N-acyltransferase: lpxD (SMc02093).
4. UDP-2,3-bis(3-hydroxytetradecanoyl)glucosamine <=> Lipid X. UDP-2,3-bis(3-hydroxytetradecanoyl)glucosamine + H2O <=> UMP + Lipid X (R04549, EC 3.6.1.54). Catalysed by UDP-2,3-diacylglucosamine hydrolase: SMc02090.
5. UDP-2,3-bis(3-hydroxytetradecanoyl)glucosamine + Lipid X <=> Lipid A disaccharide. UDP-2,3-bis(3-hydroxytetradecanoyl)glucosamine + Lipid X <=> UDP + Lipid A disaccharide (R04606, EC 2.4.1.182). Catalysed by lipid-A-disaccharide synthase: lpxB (SMc02089).
6. Lipid A disaccharide <=> 2,3,2'3'-Tetrakis(3-hydroxytetradecanoyl)-D-glucosaminyl-1,6-beta-D-glucosamine 1,4'-bisphosphate. ATP + Lipid A disaccharide <=> ADP + 2,3,2'3'-Tetrakis(3-hydroxytetradecanoyl)-D-glucosaminyl-1,6-beta-D-glucosamine 1,4'-bisphosphate (R04657, EC 2.7.1.130). Catalysed by tetraacyldisaccharide 4'-kinase: lpxK (SMc00892).
7. 2,3,2'3'-Tetrakis(3-hydroxytetradecanoyl)-D-glucosaminyl-1,6-beta-D-glucosamine 1,4'-bisphosphate <=> 3-Deoxy-D-manno-octulosonyl-lipid IV(A). 2,3,2'3'-Tetrakis(3-hydroxytetradecanoyl)-D-glucosaminyl-1,6-beta-D-glucosamine 1,4'-bisphosphate + CMP-3-deoxy-D-manno-octulosonate <=> 3-Deoxy-D-manno-octulosonyl-lipid IV(A) + CMP (R04658, EC 2.4.99.12). Catalysed by 3-deoxy-D-manno-octulosonic-acid transferase: kdtA (SMc00894).
8. 3-Deoxy-D-manno-octulosonyl-lipid IV(A) <=> KDO2-lipid IVA. 3-Deoxy-D-manno-octulosonyl-lipid IV(A) + CMP-3-deoxy-D-manno-octulosonate <=> KDO2-lipid IVA + CMP (R05074, EC 2.4.99.13). Catalysed by 3-deoxy-D-manno-octulosonic-acid transferase: kdtA.
9. KDO2-lipid IVA <=> Lauroyl-KDO2-lipid IV(A). Dodecanoyl-[acyl-carrier protein] + KDO2-lipid IVA <=> Lauroyl-KDO2-lipid IV(A) + Acyl-carrier protein (R05146, EC 2.3.1.241). Catalysed by Kdo2-lipid IVA lauroyltransferase/acyltransferase: lpxXL (SMc04268).
10. Lauroyl-KDO2-lipid IV(A) <=> KDO2-lipid A. Reaction R05075. No gene is listed for this step.

[Cobalamin biosynthesis, cobyrinate a,c-diamide => cobalamin (module M00122, partly present)]
1. Cob(II)yrinate a,c diamide <=> Adenosyl cobyrinate a,c diamide. 2 ATP + 2 Cob(II)yrinate a,c diamide + [Reduced NADPH---hemoprotein reductase] <=> 2 Triphosphate + 2 Adenosyl cobyrinate a,c diamide + [Oxidized NADPH---hemoprotein reductase] (R12184, EC 2.5.1.17). Catalysed by cob(I)alamin adenosyltransferase: SMc00731; cob(I)alamin adenosyltransferase: cobO (SMc04302).
2. Adenosyl cobyrinate a,c diamide <=> Adenosyl cobyrinate hexaamide. Adenosyl cobyrinate a,c diamide + 4 L-Glutamine + 4 ATP + 4 H2O <=> Adenosyl cobyrinate hexaamide + 4 L-Glutamate + 4 Orthophosphate + 4 ADP (R05225, EC 6.3.5.10). Catalysed by adenosylcobyric acid synthase: cobQ (SMc04309).
3. Adenosyl cobyrinate hexaamide <=> Adenosyl cobinamide. ATP + Adenosyl cobyrinate hexaamide + (R)-1-Aminopropan-2-ol <=> ADP + Orthophosphate + Adenosyl cobinamide (R07302, EC 6.3.1.10). Catalysed by cobalamin biosynthesis protein CobC: cobC (SMc04281); adenosylcobinamide-phosphate synthase: cobD (SMc04279).
4. Adenosyl cobinamide <=> Adenosyl cobinamide phosphate. Adenosyl cobinamide + ATP <=> Adenosyl cobinamide phosphate + ADP (R05221, EC 2.7.1.156). Catalysed by adenosylcobinamide kinase / adenosylcobinamide-phosphate guanylyltransferase: cobP (SMc04305). Alternatively: Adenosyl cobinamide + GTP <=> Adenosyl cobinamide phosphate + GDP (R06558, EC 2.7.1.156). Catalysed by adenosylcobinamide kinase / adenosylcobinamide-phosphate guanylyltransferase: cobP.
* Alternative to steps 3-4: Adenosyl cobyrinate hexaamide <=> Adenosyl cobinamide phosphate. Adenosyl cobyrinate hexaamide + D-1-Aminopropan-2-ol O-phosphate + ATP <=> Adenosyl cobinamide phosphate + ADP + Orthophosphate (R06529, EC 6.3.1.10). Catalysed by cobalamin biosynthesis protein CobC: cobC; adenosylcobinamide-phosphate synthase: cobD.
5. Adenosyl cobinamide phosphate <=> Adenosine-GDP-cobinamide. Adenosyl cobinamide phosphate + GTP <=> Adenosine-GDP-cobinamide + Diphosphate (R05222, EC 2.7.7.62). Catalysed by adenosylcobinamide kinase / adenosylcobinamide-phosphate guanylyltransferase: cobP.
6. New starting compound: Dimethylbenzimidazole <=> N1-(5-Phospho-alpha-D-ribosyl)-5,6-dimethylbenzimidazole. Nicotinate D-ribonucleotide + Dimethylbenzimidazole <=> Nicotinate + N1-(5-Phospho-alpha-D-ribosyl)-5,6-dimethylbenzimidazole + H+ (R04148, EC 2.4.2.21). Catalysed by nicotinate-nucleotide--dimethylbenzimidazole phosphoribosyltransferase: cobU (SMc04214).
7. N1-(5-Phospho-alpha-D-ribosyl)-5,6-dimethylbenzimidazole <=> alpha-Ribazole. Reaction R04594. No gene is listed for this step.
8. Adenosine-GDP-cobinamide + alpha-Ribazole <=> Cobamide coenzyme. Cobamide coenzyme + GMP <=> Adenosine-GDP-cobinamide + alpha-Ribazole (R05223, EC 2.7.8.26). Catalysed by adenosylcobinamide-GDP ribazoletransferase: cobS (SMc04215).

[Riboflavin biosynthesis, plants and bacteria, GTP => riboflavin/FMN/FAD (module M00125, partly present)]
1. GTP <=> 2,5-Diamino-6-(5-phospho-D-ribosylamino)pyrimidin-4(3H)-one. GTP + 4 H2O <=> Formate + 2,5-Diamino-6-(5-phospho-D-ribosylamino)pyrimidin-4(3H)-one + 2 Orthophosphate (R00425, EC 3.5.4.25). Catalysed by 3,4-dihydroxy 2-butanone 4-phosphate synthase / GTP cyclohydrolase II: ribA (SMc00008).
2. 2,5-Diamino-6-(5-phospho-D-ribosylamino)pyrimidin-4(3H)-one <=> 5-Amino-6-(5'-phosphoribosylamino)uracil. 2,5-Diamino-6-(5-phospho-D-ribosylamino)pyrimidin-4(3H)-one + H2O <=> 5-Amino-6-(5'-phosphoribosylamino)uracil + Ammonia (R03459, EC 3.5.4.26). Catalysed by diaminohydroxyphosphoribosylaminopyrimidine deaminase / 5-amino-6-(5-phosphoribosylamino)uracil reductase: ribD (SMc01772).
3. 5-Amino-6-(5'-phosphoribosylamino)uracil <=> 5-Amino-6-(5'-phospho-D-ribitylamino)uracil. 5-Amino-6-(5'-phospho-D-ribitylamino)uracil + NADP+ <=> 5-Amino-6-(5'-phosphoribosylamino)uracil + NADPH + H+ (R03458, EC 1.1.1.193). Catalysed by diaminohydroxyphosphoribosylaminopyrimidine deaminase / 5-amino-6-(5-phosphoribosylamino)uracil reductase: ribD.
4. 5-Amino-6-(5'-phospho-D-ribitylamino)uracil <=> 5-Amino-6-(1-D-ribitylamino)uracil. Reaction R07280. No gene is listed for this step.
5. New starting compound: D-Ribulose 5-phosphate <=> L-3,4-Dihydroxybutan-2-one 4-phosphate. D-Ribulose 5-phosphate <=> L-3,4-Dihydroxybutan-2-one 4-phosphate + Formate (R07281, EC 4.1.99.12). Catalysed by 3,4-dihydroxy 2-butanone 4-phosphate synthase / GTP cyclohydrolase II: ribA.
6. 5-Amino-6-(1-D-ribitylamino)uracil + L-3,4-Dihydroxybutan-2-one 4-phosphate <=> 6,7-Dimethyl-8-(D-ribityl)lumazine. 5-Amino-6-(1-D-ribitylamino)uracil + L-3,4-Dihydroxybutan-2-one 4-phosphate <=> 6,7-Dimethyl-8-(D-ribityl)lumazine + 2 H2O + Orthophosphate (R04457, EC 2.5.1.78). Catalysed by 6,7-dimethyl-8-ribityllumazine synthase: ribH2 (SMc01609), ribH1 (SMc01777).
7. 6,7-Dimethyl-8-(D-ribityl)lumazine <=> Riboflavin. 2 6,7-Dimethyl-8-(D-ribityl)lumazine <=> Riboflavin + 5-Amino-6-(1-D-ribitylamino)uracil (R00066, EC 2.5.1.9). Catalysed by riboflavin synthase: ribE (SMc01773).
8. Riboflavin <=> FMN. ATP + Riboflavin <=> ADP + FMN (R00549, EC 2.7.1.26). Catalysed by riboflavin kinase / FMN adenylyltransferase: ribF (SMc00909).
9. FMN <=> FAD. ATP + FMN <=> Diphosphate + FAD (R00161, EC 2.7.7.2). Catalysed by riboflavin kinase / FMN adenylyltransferase: ribF.

[Deoxyribonucleotide biosynthesis, ADP/GDP/CDP/UDP => dATP/dGTP/dCTP/dUTP (module M00053, partly present)]
1. ADP <=> dADP. dADP + Thioredoxin disulfide + H2O <=> Thioredoxin + ADP (R02017, EC 1.17.4.1). Catalysed by ribonucleoside-diphosphate reductase alpha chain: nrdJ (SMc01237).
2. dADP <=> dATP. ATP + dADP <=> ADP + dATP (R01137, EC 2.7.4.6). Catalysed by nucleoside-diphosphate kinase: ndk.
3. New starting compound: GDP <=> dGDP. dGDP + Thioredoxin disulfide + H2O <=> GDP + Thioredoxin (R02019, EC 1.17.4.1). Catalysed by ribonucleoside-diphosphate reductase alpha chain: nrdJ.
4. dGDP <=> dGTP. ATP + dGDP <=> ADP + dGTP (R01857, EC 2.7.4.6). Catalysed by nucleoside-diphosphate kinase: ndk.
5. New starting compound: CDP <=> dCDP. dCDP + Thioredoxin disulfide + H2O <=> Thioredoxin + CDP (R02024, EC 1.17.4.1). Catalysed by ribonucleoside-diphosphate reductase alpha chain: nrdJ.
6. dCDP <=> dCTP. ATP + dCDP <=> ADP + dCTP (R02326, EC 2.7.4.6). Catalysed by nucleoside-diphosphate kinase: ndk.
7. New starting compound: UDP <=> dUDP. dUDP + Thioredoxin disulfide + H2O <=> Thioredoxin + UDP (R02018, EC 1.17.4.1). Catalysed by ribonucleoside-diphosphate reductase alpha chain: nrdJ.
8. dUDP <=> dUTP. ATP + dUDP <=> ADP + dUTP (R02331, EC 2.7.4.6). Catalysed by nucleoside-diphosphate kinase: ndk.

[C5 isoprenoid biosynthesis, non-mevalonate pathway (module M00096, partly present)]
1. D-Glyceraldehyde 3-phosphate + Pyruvate <=> 1-Deoxy-D-xylulose 5-phosphate. Pyruvate + D-Glyceraldehyde 3-phosphate <=> 1-Deoxy-D-xylulose 5-phosphate + CO2 (R05636, EC 2.2.1.7). Catalysed by 1-deoxy-D-xylulose-5-phosphate synthase: dxs (SMc00972).
2. 1-Deoxy-D-xylulose 5-phosphate <=> 2-C-Methyl-D-erythritol 4-phosphate. 2-C-Methyl-D-erythritol 4-phosphate + NADP+ <=> 1-Deoxy-D-xylulose 5-phosphate + NADPH + H+ (R05688, EC 1.1.1.267). Catalysed by 1-deoxy-D-xylulose-5-phosphate reductoisomerase: dxr (SMc03105).
3. 2-C-Methyl-D-erythritol 4-phosphate <=> 4-(Cytidine 5'-diphospho)-2-C-methyl-D-erythritol. 2-C-Methyl-D-erythritol 4-phosphate + CTP <=> 4-(Cytidine 5'-diphospho)-2-C-methyl-D-erythritol + Diphosphate (R05633, EC 2.7.7.60). Catalysed by 2-C-methyl-D-erythritol 4-phosphate cytidylyltransferase / 2-C-methyl-D-erythritol 2,4-cyclodiphosphate synthase: ispDF (SMc01040).
4. 4-(Cytidine 5'-diphospho)-2-C-methyl-D-erythritol <=> 2-Phospho-4-(cytidine 5'-diphospho)-2-C-methyl-D-erythritol. 4-(Cytidine 5'-diphospho)-2-C-methyl-D-erythritol + ATP <=> 2-Phospho-4-(cytidine 5'-diphospho)-2-C-methyl-D-erythritol + ADP (R05634, EC 2.7.1.148). Catalysed by 4-diphosphocytidyl-2-C-methyl-D-erythritol kinase: ispE (SMc00862).
5. 2-Phospho-4-(cytidine 5'-diphospho)-2-C-methyl-D-erythritol <=> 2-C-Methyl-D-erythritol 2,4-cyclodiphosphate. 2-Phospho-4-(cytidine 5'-diphospho)-2-C-methyl-D-erythritol <=> 2-C-Methyl-D-erythritol 2,4-cyclodiphosphate + CMP (R05637, EC 4.6.1.12). Catalysed by 2-C-methyl-D-erythritol 4-phosphate cytidylyltransferase / 2-C-methyl-D-erythritol 2,4-cyclodiphosphate synthase: ispDF.
6. 2-C-Methyl-D-erythritol 2,4-cyclodiphosphate <=> 1-Hydroxy-2-methyl-2-butenyl 4-diphosphate. 2-C-Methyl-D-erythritol 2,4-cyclodiphosphate + 2 Reduced ferredoxin <=> 1-Hydroxy-2-methyl-2-butenyl 4-diphosphate + H2O + 2 Oxidized ferredoxin (R08689, EC 1.17.7.1). Catalysed by (E)-4-hydroxy-3-methylbut-2-enyl-diphosphate synthase: ispG (SMc03888). Alternatively: 1-Hydroxy-2-methyl-2-butenyl 4-diphosphate + H2O + Oxidized flavodoxin <=> 2-C-Methyl-D-erythritol 2,4-cyclodiphosphate + Reduced flavodoxin (R10859, EC 1.17.7.3). Catalysed by (E)-4-hydroxy-3-methylbut-2-enyl-diphosphate synthase: ispG.
7. 1-Hydroxy-2-methyl-2-butenyl 4-diphosphate <=> Isopentenyl diphosphate. 1-Hydroxy-2-methyl-2-butenyl 4-diphosphate + 2 Reduced ferredoxin + 2 H+ <=> Isopentenyl diphosphate + 2 Oxidized ferredoxin + H2O (R05884, EC 1.17.7.4). Catalysed by 4-hydroxy-3-methylbut-2-en-1-yl diphosphate reductase: ispH (SMc00016).
8. Isopentenyl diphosphate <=> Dimethylallyl diphosphate. Reaction R01123. No gene is listed for this step.

[Pimeloyl-ACP biosynthesis, BioC-BioH pathway, malonyl-ACP => pimeloyl-ACP (module M00572, partly present)]
1. Malonyl-[acyl-carrier protein] <=> Malonyl-[acp] methyl ester. Reaction R09543. No gene is listed for this step.
2. Malonyl-[acp] methyl ester <=> 3-Ketoglutaryl-[acp] methyl ester. Malonyl-[acp] methyl ester + Malonyl-[acyl-carrier protein] <=> 3-Ketoglutaryl-[acp] methyl ester + CO2 + Acyl-carrier protein (R10115, EC 2.3.1.179, 2.3.1.41). Catalysed by 3-oxoacyl-[acyl-carrier-protein] synthase I: fabB; 3-oxoacyl-[acyl-carrier-protein] synthase II: fabF, SMc04273, fabF2.
3. 3-Ketoglutaryl-[acp] methyl ester <=> 3-Hydroxyglutaryl-[acp] methyl ester. 3-Ketoglutaryl-[acp] methyl ester + NADPH + H+ <=> 3-Hydroxyglutaryl-[acp] methyl ester + NADP+ (R10116, EC 1.1.1.100). Catalysed by 3-oxoacyl-[acyl-carrier protein] reductase: SM_b20456, SM_b20493, SM_b21383, nodG, SMa0959, fabG, SMc01157, SMc02522.
4. 3-Hydroxyglutaryl-[acp] methyl ester <=> Enoylglutaryl-[acp] methyl ester. 3-Hydroxyglutaryl-[acp] methyl ester <=> Enoylglutaryl-[acp] methyl ester + H2O (R10117, EC 4.2.1.59). Catalysed by 3-hydroxyacyl-[acyl-carrier-protein] dehydratase: fabZ, SMc04277.
5. Enoylglutaryl-[acp] methyl ester <=> Glutaryl-[acp] methyl ester. Enoylglutaryl-[acp] methyl ester + NADPH + H+ <=> Glutaryl-[acp] methyl ester + NADP+ (R10118, EC 1.3.1.10). Catalysed by enoyl-[acyl-carrier protein] reductase I: fabI1, fabI2.
6. Glutaryl-[acp] methyl ester <=> 3-Ketopimeloyl-[acp] methyl ester. Glutaryl-[acp] methyl ester + Malonyl-[acyl-carrier protein] <=> 3-Ketopimeloyl-[acp] methyl ester + CO2 + Acyl-carrier protein (R10119, EC 2.3.1.179, 2.3.1.41). Catalysed by 3-oxoacyl-[acyl-carrier-protein] synthase I: fabB; 3-oxoacyl-[acyl-carrier-protein] synthase II: fabF, SMc04273, fabF2.
7. 3-Ketopimeloyl-[acp] methyl ester <=> 3-Hydroxypimeloyl-[acp] methyl ester. 3-Ketopimeloyl-[acp] methyl ester + NADPH + H+ <=> 3-Hydroxypimeloyl-[acp] methyl ester + NADP+ (R10120, EC 1.1.1.100). Catalysed by 3-oxoacyl-[acyl-carrier protein] reductase: SM_b20456, SM_b20493, SM_b21383, nodG, SMa0959, fabG, SMc01157, SMc02522.
8. 3-Hydroxypimeloyl-[acp] methyl ester <=> Enoylpimeloyl-[acp] methyl ester. 3-Hydroxypimeloyl-[acp] methyl ester <=> Enoylpimeloyl-[acp] methyl ester + H2O (R10121, EC 4.2.1.59). Catalysed by 3-hydroxyacyl-[acyl-carrier-protein] dehydratase: fabZ, SMc04277.
9. Enoylpimeloyl-[acp] methyl ester <=> Pimeloyl-[acyl-carrier protein] methyl ester. Enoylpimeloyl-[acp] methyl ester + NADPH + H+ <=> Pimeloyl-[acyl-carrier protein] methyl ester + NADP+ (R10122, EC 1.3.1.10). Catalysed by enoyl-[acyl-carrier protein] reductase I: fabI1, fabI2.
10. Pimeloyl-[acyl-carrier protein] methyl ester <=> Pimeloyl-[acyl-carrier protein]. Reaction R09725. No gene is listed for this step.

[Phenylacetate degradation, phenylaxetate => acetyl-CoA/succinyl-CoA (module M00878, partly present)]
1. Phenylacetic acid <=> Phenylacetyl-CoA. Reaction R02539. No gene is listed for this step.
2. Phenylacetyl-CoA <=> 2-(1,2-Epoxy-1,2-dihydrophenyl)acetyl-CoA. Phenylacetyl-CoA + Oxygen + NADPH + H+ <=> 2-(1,2-Epoxy-1,2-dihydrophenyl)acetyl-CoA + H2O + NADP+ (R09838, EC 1.14.13.149). Catalysed by ring-1,2-phenylacetyl-CoA epoxidase subunit PaaA: paaA (SM_b21640); ring-1,2-phenylacetyl-CoA epoxidase subunit PaaB: paaB (SM_b21639); ring-1,2-phenylacetyl-CoA epoxidase subunit PaaC: paaC (SM_b21638); ring-1,2-phenylacetyl-CoA epoxidase subunit PaaD: paaD (SM_b21637); ring-1,2-phenylacetyl-CoA epoxidase subunit PaaE: paaE (SM_b21636).
3. 2-(1,2-Epoxy-1,2-dihydrophenyl)acetyl-CoA <=> 2-Oxepin-2(3H)-ylideneacetyl-CoA (R09837, EC 5.3.3.18). Catalysed by 2-(1,2-epoxy-1,2-dihydrophenyl)acetyl-CoA isomerase: paaG (SM_b21633).
4. 2-Oxepin-2(3H)-ylideneacetyl-CoA <=> 3-Oxo-5,6-dehydrosuberyl-CoA semialdehyde. 2-Oxepin-2(3H)-ylideneacetyl-CoA + H2O <=> 3-Oxo-5,6-dehydrosuberyl-CoA semialdehyde (R09836, EC 3.3.2.12). Catalysed by oxepin-CoA hydrolase / 3-oxo-5,6-dehydrosuberyl-CoA semialdehyde dehydrogenase: paaZ (SM_b21635).
5. 3-Oxo-5,6-dehydrosuberyl-CoA semialdehyde <=> 3-Oxo-5,6-dehydrosuberyl-CoA. 3-Oxo-5,6-dehydrosuberyl-CoA semialdehyde + NADP+ + H2O <=> 3-Oxo-5,6-dehydrosuberyl-CoA + NADPH + H+ (R09820, EC 1.2.1.91). Catalysed by oxepin-CoA hydrolase / 3-oxo-5,6-dehydrosuberyl-CoA semialdehyde dehydrogenase: paaZ.
6. 3-Oxo-5,6-dehydrosuberyl-CoA <=> 5-Carboxy-2-pentenoyl-CoA. 3-Oxo-5,6-dehydrosuberyl-CoA + CoA <=> 5-Carboxy-2-pentenoyl-CoA + Acetyl-CoA (R09839, EC 2.3.1.223). Catalysed by 2-(1,2-epoxy-1,2-dihydrophenyl)acetyl-CoA isomerase: paaG.
7. 5-Carboxy-2-pentenoyl-CoA <=> (3S)-3-Hydroxyadipyl-CoA. 5-Carboxy-2-pentenoyl-CoA + H2O <=> (3S)-3-Hydroxyadipyl-CoA (R06942, EC 4.2.1.17). Catalysed by enoyl-CoA hydratase: SMc01153; 3-hydroxyacyl-CoA dehydrogenase / enoyl-CoA hydratase / 3-hydroxybutyryl-CoA epimerase: fadB.
8. (3S)-3-Hydroxyadipyl-CoA <=> 3-Oxoadipyl-CoA. (3S)-3-Hydroxyadipyl-CoA + NAD+ <=> 3-Oxoadipyl-CoA + NADH + H+ (R06941, EC 1.1.1.157, 1.1.1.35). Catalysed by 3-hydroxybutyryl-CoA dehydrogenase: hbdA (SMc00727); 3-hydroxyacyl-CoA dehydrogenase / enoyl-CoA hydratase / 3-hydroxybutyryl-CoA epimerase: fadB.
9. 3-Oxoadipyl-CoA <=> Succinyl-CoA. Reaction R00829. No gene is listed for this step.

[Ubiquinone biosynthesis, O2-independent, prokaryotes, chorismate (+ polyprenyl-PP) => ubiquinol (module M00989, partly present)]
1. Chorismate <=> 4-Hydroxybenzoate. Reaction R01302. No gene is listed for this step.
2. 4-Hydroxybenzoate + all-trans-Polyprenyl diphosphate <=> 4-Hydroxy-3-polyprenylbenzoate. all-trans-Polyprenyl diphosphate + 4-Hydroxybenzoate <=> 4-Hydroxy-3-polyprenylbenzoate + Diphosphate (R05000, EC 2.5.1.39). Catalysed by 4-hydroxybenzoate polyprenyltransferase: ubiA (SMc00988).
3. 4-Hydroxy-3-polyprenylbenzoate <=> 2-Polyprenylphenol. 2-Polyprenylphenol + CO2 <=> 4-Hydroxy-3-polyprenylbenzoate (R04985, EC 4.1.1.98). Catalysed by 4-hydroxy-3-polyprenylbenzoate decarboxylase: SMa1288; flavin prenyltransferase: SM_b20135, SMa1285, SMa2219.
4. 2-Polyprenylphenol <=> 2-Polyprenyl-6-hydroxyphenol. 2-Polyprenylphenol + Prephenate + Acceptor <=> 2-Polyprenyl-6-hydroxyphenol + Phenylpyruvate + CO2 + Reduced acceptor (R13439, EC 1.97.1.15). Catalysed by 2-(all-trans-polyprenyl)phenol 6-hydroxylase (prephenate) UbiU: SMa1291; 2-(all-trans-polyprenyl)phenol 6-hydroxylase (prephenate) UbiV: SMa1292.
